Oxidative Phosphorylation in an organism or community that the file does not name
Subsystem of bc1012 (lanl/metconsin), a genome-scale metabolic model of an organism or community that the file does not name. It holds 5 reactions and 2 genes.
The model file names no subsystems; reactions are grouped by the subsystem or pathway that their identifiers have in BiGG, VMH, KEGG or MetaCyc, so a group may be only a fragment of its pathway.

- FADH2 + Ubiquinone-8 -> FAD + H+ + Ubiquinol-8 in the cytosol. succinate dehyrdogenase, encoded by AOLJGMBJ_05746.
- L-Lactate + Ubiquinone-8 -> Pyruvate + Ubiquinol-8 in the cytosol. lactate oxidation (EC 1.1.2.3), encoded by AOLJGMBJ_04287.
- 0.5 O2 [cytosol] + 2.5 H+ [cytosol] + Ubiquinol-8 [cytosol] -> H2O [cytosol] + 2.5 H+ [extracellular space] + Ubiquinone-8 [cytosol]. cytochrome oxidase bo3 (ubiquinol-8: 2.5 protons), encoded by AOLJGMBJ_05746.
- L-Lactate + Menaquinone 8 -> Pyruvate + Menaquinol 8 in the cytosol. L-Lactate dehydrogenase (menaquinone) (EC 1.1.2.3), encoded by AOLJGMBJ_04287.
- 0.5 O2 [cytosol] + 2 H+ [cytosol] + Menaquinol 8 [cytosol] -> H2O [cytosol] + 2 H+ [extracellular space] + Menaquinone 8 [cytosol]. cytochrome oxidase bd (menaquinol-8: 2 protons) (periplasm), encoded by AOLJGMBJ_05746.